DNA replication - Bifidobacterium animalis subsp. lactis B420
KEGG pathway blw03030
Organism: Bifidobacterium animalis subsp. lactis B420 (Prokaryotes > Bacteria > Actinomycetota > Bifidobacterium)
Genes are placed on KEGG's reference pathway by orthology. The organism may not use every step.
Class: Genetic Information Processing > Replication and repair

[Genes]
* W7Y_1281: DNA polymerase III alpha subunit [K02342; EC 2.7.7.7]
* W7Y_1230: DNA polymerase III alpha subunit [K02337; EC 2.7.7.7]
* W7Y_0207: DNA polymerase III subunits gamma and tau [K02343; EC 2.7.7.7]
* W7Y_0219: DNA polymerase III delta prime subunit [K02341; EC 2.7.7.7]
* W7Y_0760: DNA polymerase III, delta subunit [K02340; EC 2.7.7.7]
* prkC (W7Y_0002): DNA polymerase III beta subunit [K02338; EC 2.7.7.7]
* W7Y_0190: Replicative DNA helicase [K02314; EC 5.6.2.3]
* W7Y_0589: DNA primase [K02316; EC 2.7.7.101]
* W7Y_1493: Single-stranded DNA-binding protein [K03111]
* W7Y_0536: Single-stranded DNA-binding protein [K03111]
* W7Y_0423: Ribonuclease HI [K03469; EC 3.1.26.4]
* W7Y_0295: Ribonuclease HII [K03470; EC 3.1.26.4]
* W7Y_0699: DNA ligase [K01972; EC 6.5.1.2]
